Path2Models BMID000000142489: Starch and sucrose metabolism
Organism: Eubacterium siraeum V10Sc8a
19 reactions and 25 genes.
The model assigns no subsystems; reactions are grouped by the KEGG pathway of their KEGG reaction, so a group may be only a fragment of its pathway. Arrows are two-way because the pipeline did not curate directions.

- beta-D-fructofuranose 6-phosphate(2-) <-> alpha-D-glucose 6-phosphate(2-) in the intracellular. alpha-D-Glucose 6-phosphate ketol-isomerase (EC 5.3.1.9), encoded by ES1_14350.
- alpha-D-glucose 6-phosphate(2-) <-> alpha-D-glucose 1-phosphate(2-) in the intracellular. alpha-D-Glucose 1-phosphate 1,6-phosphomutase (EC 5.4.2.10, 5.4.2.2, 5.4.2.5, 5.4.2.6, 5.4.2.8), encoded by ES1_08860.
- H(+) + diphosphate(3-) + UDP-D-glucose(2-) <-> H(+) + UTP (3-) + alpha-D-glucose 1-phosphate(2-) in the intracellular. UTP:alpha-D-glucose-1-phosphate uridylyltransferase (EC 2.7.7.9), encoded by ES1_07540.
- H(+) + diphosphate(3-) + CDP-D-glucose(2-) <-> H(+) + CTP(3-) + alpha-D-glucose 1-phosphate(2-) in the intracellular. CTP:alpha-D-glucose-1-phosphate cytidylyltransferase (EC 2.7.7.33), encoded by ES1_22720.
- H(+) + ATP + alpha-D-glucose 1-phosphate(2-) <-> diphosphate(3-) + ADP-D-glucose in the intracellular. ATP:alpha-D-glucose-1-phosphate adenylyltransferase (EC 2.7.7.27), encoded by ES1_11150 or ES1_11160.
- linear maltodextrin + ADP <-> ADP-D-glucose + linear maltodextrin in the intracellular. ADP-glucose:1,4-alpha-D-glucan 4-alpha-D-glucosyltransferase (EC 2.4.1.21), encoded by ES1_10280.
- linear maltodextrin <-> starch in the intracellular. 1,4-alpha-D-Glucan:1,4-alpha-D-glucan 6-alpha-D-(1,4-alpha-D-glucano)-transferase (EC 2.4.1.18), encoded by ES1_11140.
- starch <-> starch + H2O in the intracellular. 1,4-alpha-D-Glucan glucanohydrolase (EC 3.2.1.1), encoded by ES1_16070.
- linear maltodextrin + alpha-D-glucose 1-phosphate(2-) <-> starch + phosphate in the intracellular. 1,4-alpha-D-Glucan:orthophosphate alpha-D-glucosyltransferase (EC 2.4.1.1), encoded by ES1_08320 or ES1_10570 or ES1_19800.
- maltose <-> D-glucopyranose + linear maltodextrin in the intracellular. 1,4-alpha-D-Glucan:1,4-alpha-D-glucan 4-alpha-D-glycosyltransferase (EC 2.4.1.25), encoded by ES1_08150 or ES1_10560.
- H(+) + alpha-D-glucose 6-phosphate(2-) + ADP <-> ATP + alpha-D-glucose in the intracellular. ATP:alpha-D-glucose 6-phosphotransferase (EC 2.7.1.1, 2.7.1.2), encoded by ES1_01100 or ES1_17470.
- H2O + D-glucoside <-> a primary alcohol + alpha-D-glucose in the intracellular. D-Glucoside glucohydrolase (EC 3.2.1.21), encoded by ES1_09710 or ES1_10160 or ES1_20860.
- maltose + H2O <-> 2 alpha-D-glucose in the intracellular. maltose glucohydrolase (EC 3.2.1.20), encoded by ES1_08150 or ES1_10560.
- H2O + alpha-D-glucose 6-phosphate(2-) <-> phosphate + alpha-D-glucose in the intracellular. alpha-D-Glucose 6-phosphate phosphohydrolase (EC 3.1.3.9), encoded by ES1_01100 or ES1_17470.
- alpha,alpha-trehalose <-> maltose in the intracellular. Maltose alpha-D-glucosylmutase (EC 5.4.99.16, 5.4.99.6), encoded by ES1_16070.
- H2O + Cellulose <-> beta-D-glucose + Cellulose in the intracellular. 1,4-beta-D-Glucan glucohydrolase (EC 3.2.1.21), encoded by ES1_09710 or ES1_10160 or ES1_20860.
- H2O + cellobiose <-> 2 beta-D-glucose in the intracellular. cellobiose glucohydrolase (EC 3.2.1.21), encoded by ES1_09710 or ES1_10160 or ES1_20860.
- H2O + Cellulose <-> cellobiose + Cellulose in the intracellular. 1,4-(1,3;1,4)-beta-D-Glucan 4-glucanohydrolase (EC 3.2.1.4, 3.2.1.91), encoded by ES1_04480 or ES1_11320 or ES1_11330 or ES1_21880 or ES1_25010.
- H2O + 1,4-beta-D-Xylan <-> D-xylose + 1,4-beta-D-Xylan in the intracellular. D-xylose xylohydrolase (EC 3.2.1.37), encoded by ES1_01670.

Genes: ES1_14350, ES1_08860, ES1_01100, ES1_17470, ES1_07540, ES1_09710, ES1_10160, ES1_20860, ES1_01670, ES1_04480, ES1_11320, ES1_11330, ES1_21880, ES1_25010, ES1_22720, ES1_11150, ES1_11160, ES1_11140, ES1_16070, ES1_08320, ES1_10570, ES1_19800, ES1_08150, ES1_10560, ES1_10280